Butanoate metabolism in an organism or community that the file does not name
Subsystem of gaz_fluxes_update (AzizBenA/iABA974_SoF1_GEM), a genome-scale metabolic model of an organism or community that the file does not name. It holds 13 reactions and 15 genes.
The model file names no subsystems; reactions are grouped by the subsystem or pathway that their identifiers have in BiGG, VMH, KEGG or MetaCyc, so a group may be only a fragment of its pathway.

- (R)-3-Hydroxybutanoate + NAD+ <-> Acetoacetate + H+ + NADH in the cytosol. 3-HYDROXYBUTYRATE-DEHYDROGENASE-RXN (EC 1.1.1.30), encoded by AAFOLC_03365 or AAFOLC_13655.
- Acetoacetyl-CoA + H+ + NADPH <-> (S)-3-Hydroxybutanoyl-CoA + NADP+ in the cytosol. 3-Hydroxybutanoyl-CoA:NADP+ oxidoreductase (EC 1.1.1.157, 1.1.1.35), encoded by AAFOLC_10685.
- CO2 + H2O <-> H+ + Bicarbonate in the cytosol. HCO3 equilibration reaction (EC 4.2.1.1), encoded by AAFOLC_17180 or AAFOLC_18355 (can also be spontaneous).
- Hydroxymethylglutaryl CoA -> Acetoacetate + Acetyl-CoA in the cytosol. HMGL_2, encoded by AAFOLC_07745 or AAFOLC_11600 or AAFOLC_21930.
- Acetaldehyde + Acetyl-CoA + H+ + NADH <-> S-acetoin + CoA + NAD+ in the cytosol. AAAN, encoded by AAFOLC_17615.
- Crotonoyl-CoA + H+ + NADPH -> Butanoyl-CoA + NADP+ in the cytosol. T2ECR, encoded by AAFOLC_10690 or AAFOLC_16765.
- Butanoyl-CoA + H+ + NADPH -> Butanal + CoA + NADP+ in the cytosol. BNOCA, no gene assigned.
- Butanoyl-CoA + Phosphate <-> Butanoyl phosphate + CoA in the cytosol. Phosphate butyryltransferase (EC 2.3.1.19), encoded by AAFOLC_10185 or AAFOLC_15500.
- 4 H+ + Vinylacetyl-CoA <-> Crotonyl-CoA in the cytosol. VACOAI_2, no gene assigned.
- R Acetoin + NAD+ -> Diacetyl + H+ + NADH in the cytosol. Acetoin dehydrogenase (EC 1.1.1.303), encoded by AAFOLC_07220.
- Diacetyl + NADH + H+ -> R Acetoin + NAD+ in the cytosol. ACTD_1, encoded by AAFOLC_07995.
- R Acetoin + NADP+ -> Diacetyl + H+ + NADPH in the cytosol. Acetoin dehydrogenase, encoded by AAFOLC_07220.
- Diacetyl + NADH + H+ -> S-acetoin + NAD+ in the cytosol. SAOR, encoded by AAFOLC_07995.

Genes: AAFOLC_17615, AAFOLC_07220, AAFOLC_07995, AAFOLC_03365, AAFOLC_13655, AAFOLC_10685, AAFOLC_17180, AAFOLC_18355, AAFOLC_07745, AAFOLC_11600, AAFOLC_21930, AAFOLC_10185, AAFOLC_15500, AAFOLC_10690, AAFOLC_16765